NAD metabolism in Streptococcus agalactiae 09mas018883
Subsystem of AGORA2 Streptococcus agalactiae 09mas018883, a genome-scale metabolic model of Streptococcus agalactiae 09mas018883, version 2.01. It holds 14 reactions and 16 genes.

reaction | equation | compartment | EC | gene rule | PMID
NAD Kinase | ATP + Nicotinamide adenine dinucleotide => ADP + proton + Nicotinamide adenine dinucleotide phosphate | cytosol | 2.7.1.23 | BSA_RS05725 | -
NAD kinase (dTTP) | dTTP + Nicotinamide adenine dinucleotide => dTDP + proton + Nicotinamide adenine dinucleotide phosphate | cytosol | 2.7.1.23 | BSA_RS05725 | -
nicotinamide-nucleotide adenylyltransferase | ATP + proton + NMN => Nicotinamide adenine dinucleotide + Diphosphate | cytosol | 2.7.7.1, 2.7.7.18 | BSA_RS08475 | -
NMN phosphatase | ADP + proton + NMN => ATP + N-Ribosylnicotinamide | cytosol | 3.1.3.2 | BSA_RS05245 | -
Purine-Nucleoside Phosphorylase | hydrogenphosphate + N-Ribosylnicotinamide <=> proton + Nicotinamide + alpha-D-Ribose 1-phosphate | cytosol | 2.4.2.-, 2.4.2.1 | (BSA_RS06190 or BSA_RS06200) or BSA_RS06200 or (WP_000173387.1 or deoD [WP_000022113.1]) | -
nicotinamidase | Water + Nicotinamide => Nicotinate + Ammonium | cytosol | 3.5.1.19 | BSA_RS08535 | -
NAPRTase | proton + Nicotinate + 5-Phospho-alpha-D-ribose 1-diphosphate => Nicotinate D-ribonucleotide + Diphosphate | cytosol | 2.4.2.11 | BSA_RS01830 or QOR44_RS01680 [WP_000276183.1] | -
Nicotinate-Nucleotide Adenylyltransferase | ATP + proton + Nicotinate D-ribonucleotide => Deamino-NAD+ + Diphosphate | cytosol | 2.7.7.1, 2.7.7.18 | 1309806.3.1625_4.peg | -
NAD synthase (nh3) | ATP + Deamino-NAD+ + Ammonium => AMP + proton + Nicotinamide adenine dinucleotide + Diphosphate | cytosol | 6.3.1.5, 6.3.5.1 | 1309806.3.297.peg | -
NAD Synthase (Glutamine-Hydrolysing) | ATP + Deamino-NAD+ + L-glutamine + Water => AMP + L-glutamate + proton + Nicotinamide adenine dinucleotide + Diphosphate | cytosol | 6.3.5.1 | WP_001042250.1 | -
Nicotinate-nucleotide dimethylbenzimidazole phosphoribosyltransferase | 5,6-Dimethylbenzimidazole + Nicotinate D-ribonucleotide => N1-(5-Phospho-alpha-D-ribosyl)-5,6-dimethylbenzimidazole + proton + Nicotinate | cytosol | 2.4.2.21 | - | -
nucleotide phosphatase | proton + Nicotinate + alpha-D-Ribose 1-phosphate <=> Nicotinate D-ribonucleoside + hydrogenphosphate | cytosol | 2.4.2.1 | (BSA_RS06200 or BSA_RS06190) or (WP_000173387.1 or deoD [WP_000022113.1]) | -
Nicotinate D-Ribonucleotide Phosphohydrolase | Water + Nicotinate D-ribonucleotide => Nicotinate D-ribonucleoside + hydrogenphosphate | cytosol | 3.1.3.-, 3.1.3.5 | BSA_RS06945 | -
NADH peroxidase | Hydrogen peroxide + proton + Nicotinamide adenine dinucleotide - reduced => 2 Water + Nicotinamide adenine dinucleotide | cytosol | - | (BSA_RS01735 or BSA_RS05000) or (BSA_RS01735 or BSA_RS05000) | -

Genes: BSA_RS05725, 1309806.3.297.peg, WP_001042250.1, BSA_RS01830, QOR44_RS01680, BSA_RS08475, BSA_RS05245, BSA_RS08535, 1309806.3.1625_4.peg, BSA_RS06200, BSA_RS06190, WP_000173387.1, deoD, BSA_RS01735, BSA_RS05000, BSA_RS06945